A KEGG organism pathway
Organism: Methylocystis echinoides (Prokaryotes > Bacteria > Alphaproteobacteria > Methylocystis)
Derived from the reference map by orthology, which does not show that the pathway is active here.
Only part of this genome's gene assignments is listed here. (part 2 of 2)

[Further reactions]
- Acyl-carrier protein + Malonyl-CoA <=> Malonyl-[acyl-carrier protein]. Malonyl-CoA + Acyl-carrier protein <=> CoA + Malonyl-[acyl-carrier protein] (R01626, EC 2.3.1.39). Catalysed by [acyl-carrier-protein] S-malonyltransferase: fabD (RVU70_07140).
- Acetyl-CoA <=> Malonyl-CoA. ATP + Acetyl-CoA + HCO3- <=> ADP + Orthophosphate + Malonyl-CoA (R00742, EC 6.4.1.2). Catalysed by acetyl-CoA carboxylase, biotin carboxylase subunit: accC (RVU70_00250); acetyl-CoA carboxylase carboxyl transferase subunit beta: accD (RVU70_02455); acetyl-CoA carboxylase biotin carboxyl carrier protein: accB (RVU70_00245).
- Acetate <=> Acetyl-CoA. ATP + Acetate + CoA <=> AMP + Diphosphate + Acetyl-CoA (R00235, EC 6.2.1.1). Catalysed by acetyl-CoA synthetase: acs (RVU70_07160).
- Acetaldehyde <=> Acetate. Acetaldehyde + NADP+ + H2O <=> Acetate + NADPH + H+ (R00711, EC 1.2.1.-). Catalysed by aldehyde dehydrogenase: adh (RVU70_03855).
- Malonyl-CoA <=> Dodecanoyl-[acyl-carrier protein]. Malonyl-CoA + Acetyl-CoA <=> Dodecanoyl-[acyl-carrier protein] (R11671). Catalysed by enoyl-[acyl-carrier protein] reductase I: fabI (RVU70_06335), fabI (RVU70_06730); [acyl-carrier-protein] S-malonyltransferase: fabD.
- L-Aspartate <=> Oxaloacetate. L-Aspartate + 2-Oxoglutarate <=> Oxaloacetate + L-Glutamate (R00355, EC 2.6.1.1). Catalysed by aspartate aminotransferase: RVU70_16035.
- Oxaloacetate <=> Phosphoenolpyruvate. ATP + Oxaloacetate <=> ADP + Phosphoenolpyruvate + CO2 (R00341, EC 4.1.1.49). Catalysed by phosphoenolpyruvate carboxykinase (ATP): RVU70_10790.
- Pyruvate <=> Acetyl-CoA. Pyruvate + CoA + NAD+ <=> Acetyl-CoA + CO2 + NADH + H+ (R00209, EC 1.2.1.104). Catalysed by pyruvate dehydrogenase E1 component subunit alpha: pdhA (RVU70_16565); pyruvate dehydrogenase E2 component (dihydrolipoyllysine-residue acetyltransferase): RVU70_16575.
- L-Tyrosine <=> 3-(4-Hydroxyphenyl)pyruvate. L-Tyrosine + 2-Oxoglutarate <=> 3-(4-Hydroxyphenyl)pyruvate + L-Glutamate (R00734, EC 2.6.1.1, 2.6.1.9). Catalysed by aspartate aminotransferase: RVU70_16035; histidinol-phosphate aminotransferase: hisC.
- Chloroxanthin <=> Demethylspheroidene (R07534, EC 1.3.99.27). Catalysed by 1-hydroxycarotenoid 3,4-desaturase: crtD.
- Dimethylallyl diphosphate <=> tRNA containing 6-isopentenyladenosine. Dimethylallyl diphosphate + tRNA adenine <=> Diphosphate + tRNA containing 6-isopentenyladenosine (R01122, EC 2.5.1.75). Catalysed by tRNA dimethylallyltransferase: miaA (RVU70_15270).
- Dimethylallyl diphosphate <=> 1-Hydroxy-2-methyl-2-butenyl 4-diphosphate. Dimethylallyl diphosphate + 2 Oxidized ferredoxin + H2O <=> 1-Hydroxy-2-methyl-2-butenyl 4-diphosphate + 2 Reduced ferredoxin + 2 H+ (R08210, EC 1.17.7.4). Catalysed by 4-hydroxy-3-methylbut-2-en-1-yl diphosphate reductase: ispH.
- 2-Oxoglutarate <=> Succinyl-CoA. 2-Oxoglutarate + CoA + NAD+ <=> Succinyl-CoA + CO2 + NADH + H+ (R08549, EC 1.2.1.105). Catalysed by 2-oxoglutarate dehydrogenase E1 component: RVU70_05450; 2-oxoglutarate dehydrogenase E2 component (dihydrolipoamide succinyltransferase): odhB (RVU70_05445).
- L-Glutamate <=> 2-Oxoglutarate. 2 L-Glutamate + NADP+ <=> L-Glutamine + 2-Oxoglutarate + NADPH + H+ (R00114, EC 1.4.1.13). Catalysed by glutamate synthase (NADPH) large chain: gltB (RVU70_16225).
- L-Glutamate <=> L-Glutamyl 5-phosphate. ATP + L-Glutamate <=> ADP + L-Glutamyl 5-phosphate (R00239, EC 2.7.2.11). Catalysed by glutamate 5-kinase: proB (RVU70_18370).
- N-Acetyl-L-glutamate <=> N-Acetyl-L-glutamate 5-phosphate. ATP + N-Acetyl-L-glutamate <=> ADP + N-Acetyl-L-glutamate 5-phosphate (R02649, EC 2.7.2.8). Catalysed by acetylglutamate kinase: argB (RVU70_01845).
- Uroporphyrinogen I <=> Coproporphyrinogen I. Uroporphyrinogen I <=> Coproporphyrinogen I + 4 CO2 (R04972, EC 4.1.1.37). Catalysed by uroporphyrinogen decarboxylase: hemE.
- Protoporphyrin <=> Magnesium protoporphyrin. ATP + Protoporphyrin + Magnesium cation + H2O <=> ADP + Orthophosphate + Magnesium protoporphyrin + 2 H+ (R03877, EC 6.6.1.1). Catalysed by magnesium chelatase subunit I: bchI (RVU70_09130).
- Magnesium protoporphyrin <=> Magnesium protoporphyrin monomethyl ester. S-Adenosyl-L-methionine + Magnesium protoporphyrin <=> S-Adenosyl-L-homocysteine + Magnesium protoporphyrin monomethyl ester (R04237, EC 2.1.1.11). Catalysed by magnesium-protoporphyrin O-methyltransferase: bchM (RVU70_09045).
- Magnesium protoporphyrin monomethyl ester <=> 13(1)-Hydroxy-magnesium-protoporphyrin IX 13-monomethyl ester. Magnesium protoporphyrin monomethyl ester + NADPH + H+ + Oxygen <=> 13(1)-Hydroxy-magnesium-protoporphyrin IX 13-monomethyl ester + NADP+ + H2O (R06265, EC 1.14.13.81). Catalysed by magnesium-protoporphyrin IX monomethyl ester (oxidative) cyclase: acsF (RVU70_09015).
- 13(1)-Hydroxy-magnesium-protoporphyrin IX 13-monomethyl ester <=> 13(1)-Oxo-magnesium-protoporphyrin IX 13-monomethyl ester. 13(1)-Hydroxy-magnesium-protoporphyrin IX 13-monomethyl ester + NADPH + H+ + Oxygen <=> 13(1)-Oxo-magnesium-protoporphyrin IX 13-monomethyl ester + NADP+ + 2 H2O (R06266, EC 1.14.13.81). Catalysed by magnesium-protoporphyrin IX monomethyl ester (oxidative) cyclase: acsF.
- 13(1)-Oxo-magnesium-protoporphyrin IX 13-monomethyl ester <=> Divinylprotochlorophyllide. 13(1)-Oxo-magnesium-protoporphyrin IX 13-monomethyl ester + NADPH + H+ + Oxygen <=> Divinylprotochlorophyllide + NADP+ + 2 H2O (R06267, EC 1.14.13.81). Catalysed by magnesium-protoporphyrin IX monomethyl ester (oxidative) cyclase: acsF.
- 13(1)-Oxo-magnesium-protoporphyrin IX 13-monomethyl ester <=> Divinylprotochlorophyllide. 13(1)-Oxo-magnesium-protoporphyrin IX 13-monomethyl ester + S-Adenosyl-L-methionine <=> Divinylprotochlorophyllide + 5'-Deoxyadenosine + L-Methionine (R06270, EC 1.21.98.3). Catalysed by anaerobic magnesium-protoporphyrin IX monomethyl ester cyclase: bchE (RVU70_09145).
- 13(1)-Hydroxy-magnesium-protoporphyrin IX 13-monomethyl ester <=> 13(1)-Oxo-magnesium-protoporphyrin IX 13-monomethyl ester. 13(1)-Hydroxy-magnesium-protoporphyrin IX 13-monomethyl ester + S-Adenosyl-L-methionine <=> 13(1)-Oxo-magnesium-protoporphyrin IX 13-monomethyl ester + 5'-Deoxyadenosine + L-Methionine (R06269, EC 1.21.98.3). Catalysed by anaerobic magnesium-protoporphyrin IX monomethyl ester cyclase: bchE.
- Magnesium protoporphyrin monomethyl ester <=> 13(1)-Hydroxy-magnesium-protoporphyrin IX 13-monomethyl ester. Magnesium protoporphyrin monomethyl ester + S-Adenosyl-L-methionine + H2O <=> 13(1)-Hydroxy-magnesium-protoporphyrin IX 13-monomethyl ester + 5'-Deoxyadenosine + L-Methionine (R06268, EC 1.21.98.3). Catalysed by anaerobic magnesium-protoporphyrin IX monomethyl ester cyclase: bchE.
- 3-Phospho-D-glycerate <=> 3-Phosphonooxypyruvate. 3-Phospho-D-glycerate + NAD+ <=> 3-Phosphonooxypyruvate + NADH + H+ (R01513, EC 1.1.1.95). Catalysed by D-3-phosphoglycerate dehydrogenase / 2-oxoglutarate reductase: serA (RVU70_07100).
- L-Serine <=> O-Phospho-L-serine. O-Phospho-L-serine + H2O <=> L-Serine + Orthophosphate (R00582, EC 3.1.3.3). Catalysed by phosphoserine phosphatase: serB (RVU70_15275).
- L-Cystathionine <=> L-Homocysteine. L-Cystathionine + H2O <=> L-Homocysteine + Ammonia + Pyruvate (R01286, EC 4.4.1.13). Catalysed by cysteine-S-conjugate beta-lyase: metC (RVU70_16950).
- L-Homocysteine <=> L-Methionine. 5-Methyltetrahydrofolate + L-Homocysteine <=> Tetrahydrofolate + L-Methionine (R00946, EC 2.1.1.13). Catalysed by 5-methyltetrahydrofolate--homocysteine methyltransferase: metH (RVU70_07455).
- 2-(2'-Methylthio)ethylmalic acid <=> 3-(2'-Methylthio)ethylmalic acid (R08620, EC 4.2.1.170). Catalysed by 3-isopropylmalate/(R)-2-methylmalate dehydratase large subunit: leuC.
- 2-Phospho-D-glycerate <=> Phosphoenolpyruvate. 2-Phospho-D-glycerate <=> Phosphoenolpyruvate + H2O (R00658, EC 4.2.1.11). Catalysed by enolase 1/2/3: eno (RVU70_04610), eno (RVU70_19465).
- 2-Phospho-D-glycerate <=> 3-Phospho-D-glycerate (R01518, EC 5.4.2.11). Catalysed by 2,3-bisphosphoglycerate-dependent phosphoglycerate mutase: RVU70_16745.
- Ammonia <=> L-Glutamine. L-Glutamine + H2O <=> L-Glutamate + Ammonia (R00256, EC 3.5.1.2, 6.3.5.5). Catalysed by carbamoyl-phosphate synthase large subunit: carB; carbamoyl-phosphate synthase small subunit: carA; phosphoribosylformylglycinamidine synthase subunit PurQ / glutaminase: purQ (RVU70_12610).
- L-Proline <=> (S)-1-Pyrroline-5-carboxylate. L-Proline + NAD+ <=> (S)-1-Pyrroline-5-carboxylate + NADH + H+ (R01248, EC 1.5.1.2). Catalysed by pyrroline-5-carboxylate reductase: proC (RVU70_17080).
- L-Proline <=> (S)-1-Pyrroline-5-carboxylate. L-Proline + NADP+ <=> (S)-1-Pyrroline-5-carboxylate + NADPH + H+ (R01251, EC 1.5.1.2). Catalysed by pyrroline-5-carboxylate reductase: proC.
- L-Proline <=> (S)-1-Pyrroline-5-carboxylate. L-Proline + Quinone <=> (S)-1-Pyrroline-5-carboxylate + Hydroquinone (R01253, EC 1.5.5.2). Catalysed by RHH-type transcriptional regulator, proline utilization regulon repressor / proline dehydrogenase / delta 1-pyrroline-5-carboxylate dehydrogenase: putA (RVU70_01085).
- ATP + Glycerol <=> ADP + sn-Glycerol 3-phosphate (R00847, EC 2.7.1.30). Catalysed by glycerol kinase: glpK (RVU70_09935).
- Phosphatidylethanolamine <=> Phosphatidyl-N-methylethanolamine. S-Adenosyl-L-methionine + Phosphatidylethanolamine <=> S-Adenosyl-L-homocysteine + Phosphatidyl-N-methylethanolamine (R02056, EC 2.1.1.17). Catalysed by phosphatidylethanolamine/phosphatidyl-N-methylethanolamine N-methyltransferase: RVU70_12055.
- Phosphatidyl-N-methylethanolamine <=> Phosphatidyl-N-dimethylethanolamine. S-Adenosyl-L-methionine + Phosphatidyl-N-methylethanolamine <=> S-Adenosyl-L-homocysteine + Phosphatidyl-N-dimethylethanolamine (R03424, EC 2.1.1.71). Catalysed by phosphatidylethanolamine/phosphatidyl-N-methylethanolamine N-methyltransferase: RVU70_12055.
- Phosphatidyl-N-dimethylethanolamine <=> Phosphatidylcholine. S-Adenosyl-L-methionine + Phosphatidyl-N-dimethylethanolamine <=> S-Adenosyl-L-homocysteine + Phosphatidylcholine (R01320, EC 2.1.1.71). Catalysed by phosphatidylethanolamine/phosphatidyl-N-methylethanolamine N-methyltransferase: RVU70_12055.
- ADP <=> ATP. ATP + NDP <=> ADP + Nucleoside triphosphate (R00331, EC 2.7.4.6). Catalysed by nucleoside-diphosphate kinase: ndk (RVU70_15920).
- N-Acetyl-L-glutamate 5-semialdehyde <=> N-Acetyl-L-glutamate 5-phosphate. N-Acetyl-L-glutamate 5-semialdehyde + Orthophosphate + NADP+ <=> N-Acetyl-L-glutamate 5-phosphate + NADPH + H+ (R03443, EC 1.2.1.38). Catalysed by N-acetyl-gamma-glutamyl-phosphate reductase: argC (RVU70_00030).
- sn-Glycerol 3-phosphate <=> Glycerone phosphate. sn-Glycerol 3-phosphate + FAD <=> Glycerone phosphate + FADH2 (R00848, EC 1.1.5.3). Catalysed by glycerol-3-phosphate dehydrogenase: glpD (RVU70_14915).
- sn-Glycerol 3-phosphate <=> 1-Acyl-sn-glycerol 3-phosphate. Acyl phosphate + sn-Glycerol 3-phosphate <=> 1-Acyl-sn-glycerol 3-phosphate + Orthophosphate (R12241, EC 2.3.1.275). Catalysed by acyl phosphate:glycerol-3-phosphate acyltransferase: plsY (RVU70_16080).
- D-Ribulose 5-phosphate <=> D-Xylulose 5-phosphate (R01529, EC 5.1.3.1). Catalysed by ribulose-phosphate 3-epimerase: rpe (RVU70_05940).
- 2-Polyprenyl-6-methoxy-1,4-benzoquinone <=> 2-Polyprenyl-3-methyl-6-methoxy-1,4-benzoquinone. 2-Polyprenyl-6-methoxy-1,4-benzoquinone + S-Adenosyl-L-methionine <=> 2-Polyprenyl-3-methyl-6-methoxy-1,4-benzoquinone + S-Adenosyl-L-homocysteine (R08774). Catalysed by demethylmenaquinone methyltransferase / 2-methoxy-6-polyprenyl-1,4-benzoquinol methylase: ubiE.
- D-Fructose 1,6-bisphosphate <=> Glycerone phosphate + D-Glyceraldehyde 3-phosphate (R01068, EC 4.1.2.13). Catalysed by fructose-bisphosphate aldolase, class II: fba (RVU70_05935).
- D-Glyceraldehyde 3-phosphate <=> Glycerone phosphate (R01015, EC 5.3.1.1). Catalysed by triosephosphate isomerase (TIM): tpiA (RVU70_15915).
- D-Glyceraldehyde 3-phosphate <=> 3-Phospho-D-glyceroyl phosphate. D-Glyceraldehyde 3-phosphate + Orthophosphate + NAD+ <=> 3-Phospho-D-glyceroyl phosphate + NADH + H+ (R01061, EC 1.2.1.12). Catalysed by glyceraldehyde 3-phosphate dehydrogenase (phosphorylating): gap (RVU70_05360).
- D-Glyceraldehyde 3-phosphate + D-Fructose 6-phosphate <=> D-Erythrose 4-phosphate + D-Xylulose 5-phosphate. D-Fructose 6-phosphate + D-Glyceraldehyde 3-phosphate <=> D-Erythrose 4-phosphate + D-Xylulose 5-phosphate (R01067, EC 2.2.1.1). Catalysed by transketolase: tkt (RVU70_05930), RVU70_14745.
- D-Glyceraldehyde 3-phosphate + Sedoheptulose 7-phosphate <=> D-Xylulose 5-phosphate + D-Ribose 5-phosphate. Sedoheptulose 7-phosphate + D-Glyceraldehyde 3-phosphate <=> D-Ribose 5-phosphate + D-Xylulose 5-phosphate (R01641, EC 2.2.1.1). Catalysed by transketolase: tkt, RVU70_14745.
- D-Ribose 5-phosphate <=> D-Ribulose 5-phosphate (R01056, EC 5.3.1.6). Catalysed by ribose 5-phosphate isomerase A: rpiA (RVU70_11190).
- 2-Oxoadipate <=> Glutaryl-CoA. 2-Oxoadipate + CoA + NAD+ <=> Glutaryl-CoA + CO2 + NADH + H+ (R01933, EC 1.2.1.-). Catalysed by 2-oxoglutarate dehydrogenase E2 component (dihydrolipoamide succinyltransferase): odhB.
- Indole <=> L-Tryptophan. L-Serine + Indole <=> L-Tryptophan + H2O (R00674, EC 4.2.1.20). Catalysed by tryptophan synthase alpha chain: trpA.
- Propanoyl-CoA <=> (S)-Methylmalonyl-CoA. ATP + Propanoyl-CoA + HCO3- <=> ADP + Orthophosphate + (S)-Methylmalonyl-CoA (R01859, EC 6.4.1.3). Catalysed by propionyl-CoA carboxylase alpha subunit: RVU70_14600.
- (S)-Malate <=> Fumarate. (S)-Malate <=> Fumarate + H2O (R01082, EC 4.2.1.2). Catalysed by fumarate hydratase, class II: fumC (RVU70_07220).
- D-Glucose 1-phosphate <=> alpha-D-Glucose 6-phosphate (R00959, EC 5.4.2.2). Catalysed by phosphoglucomutase: RVU70_12555.
- alpha-D-Glucose 6-phosphate <=> beta-D-Glucose 6-phosphate (R02739, EC 5.3.1.9). Catalysed by glucose-6-phosphate isomerase: pgi (RVU70_02740).
- alpha-D-Glucose 6-phosphate <=> beta-D-Fructose 6-phosphate (R02740, EC 5.3.1.9). Catalysed by glucose-6-phosphate isomerase: pgi.
- alpha-D-Glucose 6-phosphate <=> D-Fructose 6-phosphate (R13199, EC 5.3.1.9). Catalysed by glucose-6-phosphate isomerase: pgi.
- D-Glucose 1-phosphate <=> D-Glucose 6-phosphate (R08639, EC 5.4.2.2). Catalysed by phosphoglucomutase: RVU70_12555.
- D-Glucose 6-phosphate <=> D-Fructose 6-phosphate (R00771, EC 5.3.1.9). Catalysed by glucose-6-phosphate isomerase: pgi.
- Starch <=> D-Glucose 1-phosphate. Starch + Orthophosphate <=> Amylose + D-Glucose 1-phosphate (R02111, EC 2.4.1.1). Catalysed by glycogen phosphorylase: RVU70_08275.
- L-Homoserine <=> O-Succinyl-L-homoserine. Succinyl-CoA + L-Homoserine <=> CoA + O-Succinyl-L-homoserine (R01777, EC 2.3.1.46). Catalysed by homoserine O-acetyltransferase/O-succinyltransferase: RVU70_06300.
- Succinate <=> Succinyl-CoA. ATP + Succinate + CoA <=> ADP + Orthophosphate + Succinyl-CoA (R00405, EC 6.2.1.5). Catalysed by succinyl-CoA synthetase alpha subunit: sucD (RVU70_05455); succinyl-CoA synthetase beta subunit: sucC (RVU70_01915).
- Succinate <=> Fumarate. Quinone + Succinate <=> Hydroquinone + Fumarate (R02164, EC 1.3.5.1). Catalysed by succinate dehydrogenase flavoprotein subunit: sdhA (RVU70_01050); succinate dehydrogenase iron-sulfur subunit: RVU70_01045; succinate dehydrogenase cytochrome b subunit: sdhC (RVU70_01060); succinate dehydrogenase membrane anchor subunit: sdhD (RVU70_01055).
- Fe-coproporphyrin III <=> Coproporphyrin III. Fe-coproporphyrin III + 2 H+ <=> Coproporphyrin III + Fe2+ (R11329, EC 4.99.1.9). Catalysed by protoporphyrin/coproporphyrin ferrochelatase: hemH.
- Aminofructose 6-phosphate <=> Iminoerythrose 4-phosphate. Aminofructose 6-phosphate + D-Ribose 5-phosphate <=> Iminoerythrose 4-phosphate + Sedoheptulose 7-phosphate (R06590, EC 2.2.1.1). Catalysed by transketolase: tkt, RVU70_14745.
- IMP <=> 1-(5'-Phosphoribosyl)-5-formamido-4-imidazolecarboxamide. IMP + H2O <=> 1-(5'-Phosphoribosyl)-5-formamido-4-imidazolecarboxamide (R01127, EC 3.5.4.10). Catalysed by phosphoribosylaminoimidazolecarboxamide formyltransferase / IMP cyclohydrolase: purH (RVU70_04965).
- IMP <=> Xanthosine 5'-phosphate. IMP + NAD+ + H2O <=> Xanthosine 5'-phosphate + NADH + H+ (R01130, EC 1.1.1.205). Catalysed by IMP dehydrogenase: guaB (RVU70_15970).
- Xanthosine 5'-phosphate <=> Xanthine. Xanthosine 5'-phosphate + Diphosphate <=> Xanthine + 5-Phospho-alpha-D-ribose 1-diphosphate (R02142, EC 2.4.2.22). Catalysed by xanthine phosphoribosyltransferase: gpt (RVU70_12140).
- Xanthosine 5'-phosphate <=> Xanthosine. Xanthosine 5'-phosphate + H2O <=> Xanthosine + Orthophosphate (R02719, EC 3.1.3.5). Catalysed by 5'/3'-nucleotidase: surE (RVU70_15745).
- Sulfate <=> Adenylyl sulfate. ATP + Sulfate <=> Diphosphate + Adenylyl sulfate (R00529, EC 2.7.7.4). Catalysed by bifunctional enzyme CysN/CysC: cysN (RVU70_04625); sulfate adenylyltransferase subunit 2: cysD (RVU70_04630).
- L-Asparagine <=> L-Aspartate. ATP + L-Aspartate + L-Glutamine + H2O <=> AMP + Diphosphate + L-Asparagine + L-Glutamate (R00578, EC 6.3.5.4). Catalysed by asparagine synthase (glutamine-hydrolysing): asnB (RVU70_05835).
- N-Acetylornithine <=> L-Ornithine. N-Acetylornithine + H2O <=> Acetate + L-Ornithine (R00669, EC 3.5.1.16). Catalysed by acetylornithine deacetylase: argE (RVU70_01400).
- 5-Phosphoribosylamine <=> 5-Phospho-alpha-D-ribose 1-diphosphate. 5-Phosphoribosylamine + Diphosphate + L-Glutamate <=> L-Glutamine + 5-Phospho-alpha-D-ribose 1-diphosphate + H2O (R01072, EC 2.4.2.14). Catalysed by amidophosphoribosyltransferase: purF (RVU70_00075).
- N-Acetylornithine <=> N-Acetyl-L-glutamate 5-semialdehyde. N-Acetylornithine + 2-Oxoglutarate <=> N-Acetyl-L-glutamate 5-semialdehyde + L-Glutamate (R02283, EC 2.6.1.11). Catalysed by acetylornithine/N-succinyldiaminopimelate aminotransferase: RVU70_06800.
- 5-Phosphoribosylamine <=> 5'-Phosphoribosylglycinamide. ATP + 5-Phosphoribosylamine + Glycine <=> ADP + Orthophosphate + 5'-Phosphoribosylglycinamide (R04144, EC 6.3.4.13). Catalysed by phosphoribosylamine---glycine ligase: purD (RVU70_11865).
- 5'-Phosphoribosylglycinamide <=> 5'-Phosphoribosyl-N-formylglycinamide. 10-Formyltetrahydrofolate + 5'-Phosphoribosylglycinamide <=> Tetrahydrofolate + 5'-Phosphoribosyl-N-formylglycinamide (R04325, EC 2.1.2.2). Catalysed by phosphoribosylglycinamide formyltransferase 1: purN (RVU70_15930).
- 5'-Phosphoribosyl-N-formylglycinamide <=> 2-(Formamido)-N1-(5'-phosphoribosyl)acetamidine. ATP + 5'-Phosphoribosyl-N-formylglycinamide + L-Glutamine + H2O <=> ADP + Orthophosphate + 2-(Formamido)-N1-(5'-phosphoribosyl)acetamidine + L-Glutamate (R04463, EC 6.3.5.3). Catalysed by phosphoribosylformylglycinamidine synthase subunit PurS: purS (RVU70_12615); phosphoribosylformylglycinamidine synthase subunit PurQ / glutaminase: purQ; phosphoribosylformylglycinamidine synthase subunit PurL: purL (RVU70_07310).
- 2-(Formamido)-N1-(5'-phosphoribosyl)acetamidine <=> Aminoimidazole ribotide. ATP + 2-(Formamido)-N1-(5'-phosphoribosyl)acetamidine <=> ADP + Orthophosphate + Aminoimidazole ribotide (R04208, EC 6.3.3.1). Catalysed by phosphoribosylformylglycinamidine cyclo-ligase: purM (RVU70_15935).
- Aminoimidazole ribotide <=> 5-Carboxyamino-1-(5-phospho-D-ribosyl)imidazole. ATP + Aminoimidazole ribotide + HCO3- <=> ADP + Orthophosphate + 5-Carboxyamino-1-(5-phospho-D-ribosyl)imidazole (R07404, EC 6.3.4.18). Catalysed by 5-(carboxyamino)imidazole ribonucleotide synthase: RVU70_14630.
- 5-Carboxyamino-1-(5-phospho-D-ribosyl)imidazole <=> 1-(5-Phospho-D-ribosyl)-5-amino-4-imidazolecarboxylate (R07405, EC 5.4.99.18). Catalysed by 5-(carboxyamino)imidazole ribonucleotide mutase: purE (RVU70_14635).
- 1-(5-Phospho-D-ribosyl)-5-amino-4-imidazolecarboxylate <=> 1-(5'-Phosphoribosyl)-5-amino-4-(N-succinocarboxamide)-imidazole. ATP + 1-(5-Phospho-D-ribosyl)-5-amino-4-imidazolecarboxylate + L-Aspartate <=> ADP + Orthophosphate + 1-(5'-Phosphoribosyl)-5-amino-4-(N-succinocarboxamide)-imidazole (R04591, EC 6.3.2.6). Catalysed by phosphoribosylaminoimidazole-succinocarboxamide synthase: purC (RVU70_12630).
- 1-(5'-Phosphoribosyl)-5-amino-4-(N-succinocarboxamide)-imidazole <=> 1-(5'-Phosphoribosyl)-5-amino-4-imidazolecarboxamide. 1-(5'-Phosphoribosyl)-5-amino-4-(N-succinocarboxamide)-imidazole <=> Fumarate + 1-(5'-Phosphoribosyl)-5-amino-4-imidazolecarboxamide (R04559, EC 4.3.2.2). Catalysed by adenylosuccinate lyase: purB (RVU70_05030).
- 1-(5'-Phosphoribosyl)-5-amino-4-imidazolecarboxamide <=> 1-(5'-Phosphoribosyl)-5-formamido-4-imidazolecarboxamide. 10-Formyltetrahydrofolate + 1-(5'-Phosphoribosyl)-5-amino-4-imidazolecarboxamide <=> Tetrahydrofolate + 1-(5'-Phosphoribosyl)-5-formamido-4-imidazolecarboxamide (R04560, EC 2.1.2.3). Catalysed by phosphoribosylaminoimidazolecarboxamide formyltransferase / IMP cyclohydrolase: purH.
- 2-Octaprenyl-6-methoxy-1,4-benzoquinone <=> 2-Octaprenyl-3-methyl-6-methoxy-1,4-benzoquinone. 2-Octaprenyl-6-methoxy-1,4-benzoquinone + S-Adenosyl-L-methionine <=> 2-Octaprenyl-3-methyl-6-methoxy-1,4-benzoquinone + S-Adenosyl-L-homocysteine (R04990). Catalysed by demethylmenaquinone methyltransferase / 2-methoxy-6-polyprenyl-1,4-benzoquinol methylase: ubiE.
- 2-Octaprenyl-3-methyl-5-hydroxy-6-methoxy-1,4-benzoquinone <=> Ubiquinone-8. 2-Octaprenyl-3-methyl-5-hydroxy-6-methoxy-1,4-benzoquinone + S-Adenosyl-L-methionine <=> Ubiquinone-8 + S-Adenosyl-L-homocysteine (R05614, EC 2.1.1.64). Catalysed by 2-polyprenyl-6-hydroxyphenyl methylase / 3-demethylubiquinone-9 3-methyltransferase: ubiG.
- Protochlorophyllide <=> Divinylprotochlorophyllide. Divinylprotochlorophyllide + 2 H+ <=> Protochlorophyllide (R06271). Catalysed by divinyl protochlorophyllide a 8-vinyl-reductase: bchJ (RVU70_09150).
- Chlorophyllide <=> Protochlorophyllide. Chlorophyllide + Oxidized ferredoxin + 2 ADP + 2 Orthophosphate <=> Protochlorophyllide + Reduced ferredoxin + 2 ATP + 2 H2O (R06282, EC 1.3.7.7). Catalysed by light-independent protochlorophyllide reductase subunit L: bchL (RVU70_09050); light-independent protochlorophyllide reductase subunit B: bchB (RVU70_09060).
- Chlorophyllide <=> Chlorophyll a. Chlorophyllide + Phytyl diphosphate <=> Chlorophyll a + Diphosphate (R06284, EC 2.5.1.62). Catalysed by chlorophyll/bacteriochlorophyll a synthase: chlG (RVU70_09080).
- Chlorophyllide b <=> Chlorophyll b. Chlorophyllide b + Phytyl diphosphate <=> Chlorophyll b + Diphosphate (R09067, EC 2.5.1.62). Catalysed by chlorophyll/bacteriochlorophyll a synthase: chlG.
- Chlorophyllide <=> 3-Vinylbacteriochlorophyllide a. Chlorophyllide + 2 Reduced ferredoxin + ATP + H2O + 2 H+ <=> 3-Vinylbacteriochlorophyllide a + 2 Oxidized ferredoxin + ADP + Orthophosphate (R09053, EC 1.3.7.15). Catalysed by 3,8-divinyl chlorophyllide a/chlorophyllide a reductase subunit Y: bchY (RVU70_09195); 3,8-divinyl chlorophyllide a/chlorophyllide a reductase subunit Z: bchZ (RVU70_09190).
- 3-Vinylbacteriochlorophyllide a <=> 3-Hydroxyethylbacteriochlorophyllide a. 3-Vinylbacteriochlorophyllide a + H2O <=> 3-Hydroxyethylbacteriochlorophyllide a (R09054, EC 4.2.1.165). Catalysed by 3-vinyl bacteriochlorophyllide hydratase: bchF (RVU70_09070).
- 3-Hydroxyethylbacteriochlorophyllide a <=> Bacteriochlorophyllide a. 3-Hydroxyethylbacteriochlorophyllide a + NAD+ <=> Bacteriochlorophyllide a + NADH + H+ (R09055, EC 1.1.1.396). Catalysed by bacteriochlorophyllide a dehydrogenase: bchC (RVU70_09205).
- Bacteriochlorophyllide a <=> Geranylgeranyl bacteriochlorophyllide a. Geranylgeranyl diphosphate + Bacteriochlorophyllide a <=> Geranylgeranyl bacteriochlorophyllide a + Diphosphate (R11514, EC 2.5.1.133). Catalysed by chlorophyll/bacteriochlorophyll a synthase: chlG.
- Chlorophyllide <=> 3-Hydroxyethylchlorophyllide a. Chlorophyllide + H2O <=> 3-Hydroxyethylchlorophyllide a (R09059, EC 4.2.1.165). Catalysed by 3-vinyl bacteriochlorophyllide hydratase: bchF.
- 3-Hydroxyethylchlorophyllide a <=> 3-Hydroxyethylbacteriochlorophyllide a. 3-Hydroxyethylchlorophyllide a + 2 Reduced ferredoxin + ATP + H2O + 2 H+ <=> 3-Hydroxyethylbacteriochlorophyllide a + 2 Oxidized ferredoxin + ADP + Orthophosphate (R09060, EC 1.3.7.15). Catalysed by 3,8-divinyl chlorophyllide a/chlorophyllide a reductase subunit Y: bchY; 3,8-divinyl chlorophyllide a/chlorophyllide a reductase subunit Z: bchZ.
- Diplopterol <=> Squalene. Squalene + H2O <=> Diplopterol (R07323, EC 4.2.1.129). Catalysed by squalene-hopene/tetraprenyl-beta-curcumene cyclase: shc (RVU70_11995).
- UDP-glucose <=> D-Glucose 1-phosphate. UTP + D-Glucose 1-phosphate <=> Diphosphate + UDP-glucose (R00289, EC 2.7.7.9). Catalysed by UTP--glucose-1-phosphate uridylyltransferase: galU (RVU70_08350).
- alpha,alpha'-Trehalose 6-phosphate <=> alpha,alpha-Trehalose. alpha,alpha'-Trehalose 6-phosphate + H2O <=> alpha,alpha-Trehalose + Orthophosphate (R02778, EC 3.1.3.12). Catalysed by trehalose 6-phosphate phosphatase: otsB (RVU70_19795).
- (S)-3-Methyl-2-oxopentanoic acid + Enzyme N6-(lipoyl)lysine <=> [Dihydrolipoyllysine-residue (2-methylpropanoyl)transferase] S-(2-methylbutanoyl)dihydrolipoyllysine + CO2 (R04225, EC 1.2.4.4). Catalysed by 2-oxoisovalerate dehydrogenase E1 component subunit alpha: pdhA (RVU70_11640).

[Other genes on the map]
- ppdK (RVU70_14100): pyruvate, orthophosphate dikinase [K01006; EC 2.7.9.1]
- plsX (RVU70_00050): phosphate acyltransferase [K03621; EC 2.3.1.274]

This pathway is Biosynthesis of secondary metabolites - Methylocystis echinoides.
KEGG pathway meci01110

[Modules complete in this genome]
- Valine/isoleucine biosynthesis, pyruvate => valine / 2-oxobutanoate => isoleucine (M00019)
- Cysteine biosynthesis, serine => cysteine (M00021)
- Shikimate pathway, phosphoenolpyruvate + erythrose-4P => chorismate (M00022)
- Tryptophan biosynthesis, chorismate => tryptophan (M00023)
- Histidine biosynthesis, PRPP => histidine (M00026)
- Leucine biosynthesis, 2-oxoisovalerate => 2-oxoisocaproate (M00432)
- dTDP-L-Rha biosynthesis, Glc-1P => dTDP-L-Rha (M00793)
- Spirilloxanthin biosynthesis, bacteria, lycopene => spirilloxanthin (M01039)
- Ornithine-ammonia cycle (M00978)
